# Biosynthesis of secondary metabolites - Anaeromyxobacter oryzae (part 2 of 3)
KEGG pathway aory01110
Organism: Anaeromyxobacter oryzae (Prokaryotes > Bacteria > Myxococcota > Anaeromyxobacter)
Genes are placed on KEGG's reference pathway by orthology. The organism may not use every step.

[Shikimate pathway, phosphoenolpyruvate + erythrose-4P => chorismate (module M00022, partly present)]
Step 3: 3-Dehydroquinate <=> 3-Dehydroshikimate. 3-Dehydroquinate <=> 3-Dehydroshikimate + H2O (R03084, EC 4.2.1.10). Catalysed by 3-dehydroquinate dehydratase II: aroQ1 (AMOR_27350).
Step 4: 3-Dehydroshikimate <=> Shikimate. Reaction R02413. No gene is listed for this step.
Step 5: Shikimate <=> Shikimate 3-phosphate. ATP + Shikimate <=> ADP + Shikimate 3-phosphate (R02412, EC 2.7.1.71). Catalysed by shikimate kinase: AMOR_27330.
Step 6: Shikimate 3-phosphate <=> 5-O-(1-Carboxyvinyl)-3-phosphoshikimate. Phosphoenolpyruvate + Shikimate 3-phosphate <=> Orthophosphate + 5-O-(1-Carboxyvinyl)-3-phosphoshikimate (R03460, EC 2.5.1.19). Catalysed by 3-phosphoshikimate 1-carboxyvinyltransferase: aroA (AMOR_27300).
Step 7: 5-O-(1-Carboxyvinyl)-3-phosphoshikimate <=> Chorismate. 5-O-(1-Carboxyvinyl)-3-phosphoshikimate <=> Chorismate + Orthophosphate (R01714, EC 4.2.3.5). Catalysed by chorismate synthase: aroC (AMOR_27320).

[Glyoxylate cycle (module M00012, partly present)]
Step 1: Acetyl-CoA + Oxaloacetate <=> Citrate. Citrate + CoA <=> Acetyl-CoA + H2O + Oxaloacetate (R00351, EC 2.3.3.1). Catalysed by citrate synthase: gltA (AMOR_15790).
Step 2: Citrate <=> cis-Aconitate. Citrate <=> cis-Aconitate + H2O (R01325, EC 4.2.1.3). Catalysed by aconitate hydratase: AMOR_15750; aconitate hydratase 2 / 2-methylisocitrate dehydratase: acnB (AMOR_08980).
Step 3: cis-Aconitate <=> Isocitrate. Isocitrate <=> cis-Aconitate + H2O (R01900, EC 4.2.1.3). Catalysed by aconitate hydratase: AMOR_15750; aconitate hydratase 2 / 2-methylisocitrate dehydratase: acnB.
Step 4: Isocitrate <=> Glyoxylate. Reaction R00479. No gene is listed for this step.
Step 5: Acetyl-CoA + Glyoxylate <=> (S)-Malate. (S)-Malate + CoA <=> Acetyl-CoA + H2O + Glyoxylate (R00472, EC 2.3.3.9). Catalysed by malate synthase: AMOR_19650.
Step 6: (S)-Malate <=> Oxaloacetate. (S)-Malate + NAD+ <=> Oxaloacetate + NADH + H+ (R00342, EC 1.1.1.37). Catalysed by malate dehydrogenase: mdh_1 (AMOR_03630), mdh_2 (AMOR_54800).

[Ornithine-ammonia cycle (module M00978, partly present)]
Step 1: Ammonia <=> L-Glutamine. ATP + L-Glutamate + Ammonia <=> ADP + Orthophosphate + L-Glutamine (R00253, EC 6.3.1.2). Catalysed by glutamine synthetase: glnA (AMOR_23880).
Step 2: L-Glutamine <=> Carbamoyl phosphate. 2 ATP + L-Glutamine + HCO3- + H2O <=> 2 ADP + Orthophosphate + L-Glutamate + Carbamoyl phosphate (R00575, EC 6.3.5.5). Catalysed by carbamoyl-phosphate synthase large subunit: carB (AMOR_55990); carbamoyl-phosphate synthase small subunit: carA (AMOR_54700).
Step 3: Carbamoyl phosphate <=> L-Citrulline. Carbamoyl phosphate + L-Ornithine <=> Orthophosphate + L-Citrulline (R01398, EC 2.1.3.3). Catalysed by ornithine carbamoyltransferase: argF (AMOR_49360).
Step 4: L-Citrulline <=> N-(L-Arginino)succinate. ATP + L-Citrulline + L-Aspartate <=> AMP + Diphosphate + N-(L-Arginino)succinate (R01954, EC 6.3.4.5). Catalysed by argininosuccinate synthase: argG (AMOR_03410).
Step 5: N-(L-Arginino)succinate <=> L-Arginine. N-(L-Arginino)succinate <=> Fumarate + L-Arginine (R01086, EC 4.3.2.1). Catalysed by argininosuccinate lyase: argH (AMOR_29310).
Step 6: L-Arginine <=> CO2 + Ammonia. Reaction R13308. No gene is listed for this step.

[Phenylalanine biosynthesis, chorismate => phenylpyruvate => phenylalanine (module M00024, partly present)]
Step 1: Chorismate <=> Prephenate (R01715, EC 5.4.99.5). Catalysed by chorismate mutase: AMOR_27270; chorismate mutase / prephenate dehydratase: pheA (AMOR_53030).
Step 2: Prephenate <=> Phenylpyruvate. Prephenate <=> Phenylpyruvate + H2O + CO2 (R01373, EC 4.2.1.51). Catalysed by prephenate dehydratase: AMOR_56300; chorismate mutase / prephenate dehydratase: pheA.
Step 3: Phenylpyruvate <=> L-Phenylalanine. L-Phenylalanine + 2-Oxoglutarate <=> Phenylpyruvate + L-Glutamate (R00694, EC 2.6.1.1, 2.6.1.9). Catalysed by histidinol-phosphate aminotransferase: hisC_1, hisC_2; aspartate aminotransferase: AMOR_41840.

[Further reactions]
* 3-Oxo-OPC8-CoA <=> OPC6-CoA. OPC6-CoA + Acetyl-CoA <=> CoA + 3-Oxo-OPC8-CoA (R07891, EC 2.3.1.16). Catalysed by acetyl-CoA acyltransferase: AMOR_05010, fadI (AMOR_20480).
* 3-Oxo-OPC6-CoA <=> OPC4-CoA. OPC4-CoA + Acetyl-CoA <=> CoA + 3-Oxo-OPC6-CoA (R07895, EC 2.3.1.16). Catalysed by acetyl-CoA acyltransferase: AMOR_05010, fadI.
* 3-Oxo-OPC4-CoA <=> (+)-7-Isojasmonic acid CoA. (+)-7-Isojasmonic acid CoA + Acetyl-CoA <=> CoA + 3-Oxo-OPC4-CoA (R07899, EC 2.3.1.16). Catalysed by acetyl-CoA acyltransferase: AMOR_05010, fadI.
* Acetyl-CoA <=> Acetoacetyl-CoA. 2 Acetyl-CoA <=> CoA + Acetoacetyl-CoA (R00238, EC 2.3.1.16, 2.3.1.9). Catalysed by acetyl-CoA C-acetyltransferase: atoB (AMOR_05910); acetyl-CoA acyltransferase: AMOR_05010, fadI.
* trans-Anhydromevalonate 5-phosphate <=> Isopentenyl phosphate. trans-Anhydromevalonate 5-phosphate <=> Isopentenyl phosphate + CO2 (R12895, EC 4.1.1.126). Catalysed by flavin prenyltransferase: ubiX (AMOR_20950).
* 2-Phosphoglycolate <=> Glycolate. 2-Phosphoglycolate + H2O <=> Glycolate + Orthophosphate (R01334, EC 3.1.3.18). Catalysed by phosphoglycolate phosphatase: gph1 (AMOR_10020), AMOR_44480.
* Glycolate + Oxygen <=> Glyoxylate + Hydrogen peroxide (R00475, EC 1.1.3.15). Catalysed by glycolate dehydrogenase FAD-linked subunit: glcD (AMOR_47550), glcD-1 (AMOR_57920); glycolate dehydrogenase iron-sulfur subunit: glcF (AMOR_47570).
* Hydrogen peroxide <=> Oxygen. 2 Hydrogen peroxide <=> Oxygen + 2 H2O (R00009, EC 1.11.1.6). Catalysed by catalase: katA (AMOR_41770).
* Glyoxylate + L-Glutamate <=> 2-Oxoglutarate + Glycine. Glycine + 2-Oxoglutarate <=> Glyoxylate + L-Glutamate (R00372, EC 2.6.1.44). Catalysed by alanine-glyoxylate transaminase / serine-glyoxylate transaminase / serine-pyruvate transaminase: AMOR_43750.
* Glycine <=> L-Serine. 5,10-Methylenetetrahydrofolate + Glycine + H2O <=> Tetrahydrofolate + L-Serine (R00945, EC 2.1.2.1). Catalysed by glycine hydroxymethyltransferase: glyA (AMOR_48730).
* L-Serine + Glyoxylate <=> Hydroxypyruvate + Glycine (R00588, EC 2.6.1.45). Catalysed by alanine-glyoxylate transaminase / serine-glyoxylate transaminase / serine-pyruvate transaminase: AMOR_43750.
* Hydroxypyruvate <=> D-Glycerate. D-Glycerate + NAD+ <=> Hydroxypyruvate + NADH + H+ (R01388, EC 1.1.1.26). Catalysed by glyoxylate reductase: AMOR_56910.
* Glycine <=> Ammonia. Glycine + Tetrahydrofolate + NAD+ <=> 5,10-Methylenetetrahydrofolate + Ammonia + CO2 + NADH + H+ (R01221, EC 1.4.1.27). Catalysed by glycine cleavage system P protein (glycine dehydrogenase) subunit 1: gcvPA (AMOR_51380); glycine cleavage system P protein (glycine dehydrogenase) subunit 2: AMOR_51370; dihydrolipoyl dehydrogenase: AMOR_56680; glycine cleavage system T protein (aminomethyltransferase): AMOR_51400; glycine cleavage system H protein: gcvH (AMOR_51390).
* L-Proline <=> L-Prolyl-[pcp]. L-Proline + Peptidyl-carrier protein + ATP <=> L-Prolyl-[pcp] + AMP + Diphosphate (R06746, EC 6.2.1.53). Catalysed by L-proline---[L-prolyl-carrier protein] ligase: AMOR_00680.
* L-Prolyl-[pcp] <=> Pyrrole-2-carbonyl-[pcp]. L-Prolyl-[pcp] + 2 Electron-transferring flavoprotein <=> Pyrrole-2-carbonyl-[pcp] + 2 Reduced electron-transferring flavoprotein (R06747, EC 1.3.8.14). Catalysed by L-prolyl-PCP dehydrogenase: AMOR_00670.
* 4-Hydroxybenzoate + all-trans-Polyprenyl diphosphate <=> 4-Hydroxy-3-polyprenylbenzoate. all-trans-Polyprenyl diphosphate + 4-Hydroxybenzoate <=> 4-Hydroxy-3-polyprenylbenzoate + Diphosphate (R05000, EC 2.5.1.39). Catalysed by 4-hydroxybenzoate polyprenyltransferase: ubiA (AMOR_20990).
* 4-Hydroxy-3-polyprenylbenzoate <=> 2-Polyprenylphenol. 2-Polyprenylphenol + CO2 <=> 4-Hydroxy-3-polyprenylbenzoate (R04985, EC 4.1.1.98). Catalysed by 4-hydroxy-3-polyprenylbenzoate decarboxylase: AMOR_20930; flavin prenyltransferase: ubiX.
* 3,4-Dihydroxy-L-phenylalanine <=> 4,5-seco-Dopa. 3,4-Dihydroxy-L-phenylalanine + Oxygen <=> 4,5-seco-Dopa (R08836, EC 1.13.11.-). Catalysed by 4,5-DOPA dioxygenase extradiol: AMOR_17650.
* D-Fructose 6-phosphate <=> D-Mannose 6-phosphate. D-Mannose 6-phosphate <=> D-Fructose 6-phosphate (R00772, EC 5.3.1.8). Catalysed by mannose-6-phosphate isomerase: AMOR_53730.
* D-Mannose 6-phosphate <=> D-Mannose 1-phosphate (R01818, EC 5.4.2.8). Catalysed by phosphomannomutase: manB (AMOR_24460); phosphomannomutase / phosphoglucomutase: AMOR_26950.
* D-Mannose 1-phosphate <=> GDP-mannose. GTP + D-Mannose 1-phosphate <=> Diphosphate + GDP-mannose (R00885, EC 2.7.7.13). Catalysed by mannose-1-phosphate guanylyltransferase: AMOR_16010; mannose-1-phosphate guanylyltransferase: manC (AMOR_26940).
* Anthraniloyl-CoA <=> 2-Methylquinolin-4-ol. Anthraniloyl-CoA + 2 Malonyl-CoA <=> 2-Methylquinolin-4-ol + 3 CO2 + 3 CoA (R12049, EC 2.3.1.-). Catalysed by acyl carrier protein: acpP (AMOR_48690).
* Indoleglycerol phosphate <=> Indole. Indoleglycerol phosphate <=> Indole + D-Glyceraldehyde 3-phosphate (R02340, EC 4.2.1.20). Catalysed by tryptophan synthase alpha chain: trpA; tryptophan synthase beta chain: trpB_2; tryptophan synthase beta chain: trpB_1.
* L-Methionine <=> S-Adenosyl-L-methionine. Orthophosphate + Diphosphate + S-Adenosyl-L-methionine <=> ATP + L-Methionine + H2O (R00177, EC 2.5.1.6). Catalysed by S-adenosylmethionine synthetase: metK_1 (AMOR_13760), metK_2 (AMOR_26860).
* L-Tryptophan <=> Tryptamine. L-Tryptophan <=> Tryptamine + CO2 (R00685, EC 4.1.1.105, 4.1.1.28). Catalysed by aromatic-L-amino-acid/L-tryptophan decarboxylase: AMOR_06780, AMOR_44450.
* Fe-coproporphyrin III <=> Heme. Fe-coproporphyrin III + 2 S-Adenosyl-L-methionine <=> Heme + 2 CO2 + 2 5'-Deoxyadenosine + 2 L-Methionine (R12002, EC 1.3.98.6). Catalysed by AdoMet-dependent heme synthase: AMOR_10410.
* L-Arogenate <=> L-Phenylalanine. L-Arogenate <=> L-Phenylalanine + H2O + CO2 (R00691, EC 4.2.1.51). Catalysed by prephenate dehydratase: AMOR_56300; chorismate mutase / prephenate dehydratase: pheA.
* L-Glutamate + L-Cysteine => gamma-L-Glutamyl-L-cysteine. ATP + L-Glutamate + L-Cysteine <=> ADP + Orthophosphate + gamma-L-Glutamyl-L-cysteine (R00894, EC 6.3.2.2). Catalysed by glutamate---cysteine ligase: gshA (AMOR_17260).
* L-Histidine => Hercynine. L-Histidine + 3 S-Adenosyl-L-methionine + H+ <=> Hercynine + 3 S-Adenosyl-L-homocysteine (R01169, EC 2.1.1.44). Catalysed by L-histidine Nalpha-methyltransferase: AMOR_52630.
* trans,trans-Farnesyl diphosphate <=> di-trans,poly-cis-Undecaprenyl diphosphate. trans,trans-Farnesyl diphosphate + 8 Isopentenyl diphosphate <=> di-trans,poly-cis-Undecaprenyl diphosphate + 8 Diphosphate (R06447, EC 2.5.1.31). Catalysed by undecaprenyl diphosphate synthase: uppS (AMOR_14560).
* S-Farnesyl protein <=> Protein C-terminal S-farnesyl-L-cysteine. S-Farnesyl protein + H2O <=> Protein C-terminal S-farnesyl-L-cysteine + Peptide (R09845, EC 3.4.24.84). Catalysed by STE24 endopeptidase: AMOR_05760.
* Acyl-carrier protein + Malonyl-CoA <=> Malonyl-[acyl-carrier protein]. Malonyl-CoA + Acyl-carrier protein <=> CoA + Malonyl-[acyl-carrier protein] (R01626, EC 2.3.1.39). Catalysed by [acyl-carrier-protein] S-malonyltransferase: mdcH (AMOR_44970), fabD-2 (AMOR_48670).
* Acetyl-CoA <=> Malonyl-CoA. ATP + Acetyl-CoA + HCO3- <=> ADP + Orthophosphate + Malonyl-CoA (R00742, EC 6.4.1.2). Catalysed by acetyl-CoA carboxylase, biotin carboxylase subunit: accC_1 (AMOR_28360), accC_2 (AMOR_33020); acetyl-CoA carboxylase carboxyl transferase subunit alpha: accA (AMOR_53620); acetyl-CoA carboxylase carboxyl transferase subunit beta: accD (AMOR_51610); acetyl-CoA carboxylase biotin carboxyl carrier protein: AMOR_33010.
* Acetate <=> Acetyl-CoA. ATP + Acetate + CoA <=> AMP + Diphosphate + Acetyl-CoA (R00235, EC 6.2.1.1). Catalysed by acetyl-CoA synthetase: AMOR_12510, AMOR_12570, AMOR_38540, AMOR_50450.
* Propanoyl-CoA + Acetyl-CoA <=> 2-Methylacetoacetyl-CoA. Propanoyl-CoA + Acetyl-CoA <=> CoA + 2-Methylacetoacetyl-CoA (R00927, EC 2.3.1.16). Catalysed by acetyl-CoA acyltransferase: AMOR_05010, fadI.
* Malonyl-CoA <=> Dodecanoyl-[acyl-carrier protein]. Malonyl-CoA + Acetyl-CoA <=> Dodecanoyl-[acyl-carrier protein] (R11671). Catalysed by 3-oxoacyl-[acyl-carrier protein] reductase: AMOR_02330, AMOR_21510, speA_1 (AMOR_23920), AMOR_41260, AMOR_48510, fabG_2 (AMOR_48680), AMOR_51080; enoyl-[acyl-carrier protein] reductase I: AMOR_11920; [acyl-carrier-protein] S-malonyltransferase: mdcH, fabD-2.
* L-Aspartate <=> Oxaloacetate. L-Aspartate + 2-Oxoglutarate <=> Oxaloacetate + L-Glutamate (R00355, EC 2.6.1.1). Catalysed by aspartate aminotransferase: AMOR_41840.
* Phosphoenolpyruvate + Glycerone <=> Pyruvate + Glycerone phosphate (R01012, EC 2.7.1.121). Catalysed by phosphoenolpyruvate---glycerone phosphotransferase subunit DhaK: AMOR_02970, AMOR_04110.
* Pyruvate <=> Phosphoenolpyruvate. ATP + Pyruvate + H2O <=> AMP + Phosphoenolpyruvate + Orthophosphate (R00199, EC 2.7.9.2). Catalysed by pyruvate, water dikinase: ppsA (AMOR_12710).
* Pyruvate <=> Phosphoenolpyruvate. ATP + Pyruvate <=> ADP + Phosphoenolpyruvate (R00200, EC 2.7.1.40). Catalysed by pyruvate kinase: AMOR_23630.
* Pyruvate <=> Acetyl-CoA. Pyruvate + CoA + NAD+ <=> Acetyl-CoA + CO2 + NADH + H+ (R00209, EC 1.2.1.104). Catalysed by pyruvate dehydrogenase E1 component subunit alpha: pdhA_2 (AMOR_12560), bkdA1 (AMOR_56770); pyruvate dehydrogenase E1 component subunit beta: AMOR_12550, pdhB_2 (AMOR_49590), bkdA2 (AMOR_56760); pyruvate dehydrogenase E1 component: pdhA_1 (AMOR_01430); dihydrolipoyl dehydrogenase: AMOR_56680; pyruvate dehydrogenase E2 component (dihydrolipoyllysine-residue acetyltransferase): pdhB_1 (AMOR_01440).
* Pyruvate <=> Acetyl-CoA. 2 Reduced ferredoxin + Acetyl-CoA + CO2 + 2 H+ <=> 2 Oxidized ferredoxin + Pyruvate + CoA (R01196, EC 1.2.7.1, 1.2.7.11). Catalysed by pyruvate ferredoxin oxidoreductase alpha subunit: AMOR_19390; pyruvate ferredoxin oxidoreductase beta subunit: AMOR_19380, AMOR_34180; 2-oxoglutarate/2-oxoacid ferredoxin oxidoreductase subunit alpha: AMOR_43410, AMOR_57880, korA (AMOR_57910); 2-oxoglutarate/2-oxoacid ferredoxin oxidoreductase subunit beta: AMOR_43420, AMOR_57870, AMOR_57900; 2-oxoisovalerate/pyruvate ferredoxin oxidoreductase gamma subunit: AMOR_34150; pyruvate-ferredoxin/flavodoxin oxidoreductase: AMOR_27740.
* Oxaloacetate <=> Phosphoenolpyruvate. GTP + Oxaloacetate <=> GDP + Phosphoenolpyruvate + CO2 (R00431, EC 4.1.1.32). Catalysed by phosphoenolpyruvate carboxykinase (GTP): pckG (AMOR_15840).
* Oxaloacetate <=> Phosphoenolpyruvate. ITP + Oxaloacetate <=> IDP + Phosphoenolpyruvate + CO2 (R00726, EC 4.1.1.32). Catalysed by phosphoenolpyruvate carboxykinase (GTP): pckG.
* 4-Coumarate <=> 4-Hydroxystyrene. 4-Coumarate <=> 4-Hydroxystyrene + CO2 (R02952, EC 4.1.1.102). Catalysed by flavin prenyltransferase: ubiX.
* 3,4-Dihydroxy-L-phenylalanine <=> Dopamine. 3,4-Dihydroxy-L-phenylalanine <=> Dopamine + CO2 (R02080, EC 4.1.1.28). Catalysed by aromatic-L-amino-acid/L-tryptophan decarboxylase: AMOR_06780, AMOR_44450.
* L-Tyrosine <=> 3-(4-Hydroxyphenyl)pyruvate. L-Tyrosine + 2-Oxoglutarate <=> 3-(4-Hydroxyphenyl)pyruvate + L-Glutamate (R00734, EC 2.6.1.1, 2.6.1.9). Catalysed by histidinol-phosphate aminotransferase: hisC_1, hisC_2; aspartate aminotransferase: AMOR_41840.
* L-Tyrosine <=> Tyramine. L-Tyrosine <=> Tyramine + CO2 (R00736, EC 4.1.1.28). Catalysed by aromatic-L-amino-acid/L-tryptophan decarboxylase: AMOR_06780, AMOR_44450.
* Dimethylallyl diphosphate <=> tRNA containing 6-isopentenyladenosine. Dimethylallyl diphosphate + tRNA adenine <=> Diphosphate + tRNA containing 6-isopentenyladenosine (R01122, EC 2.5.1.75). Catalysed by tRNA dimethylallyltransferase: miaA (AMOR_53610).
* Dimethylallyl diphosphate <=> 1-Hydroxy-2-methyl-2-butenyl 4-diphosphate. Dimethylallyl diphosphate + 2 Oxidized ferredoxin + H2O <=> 1-Hydroxy-2-methyl-2-butenyl 4-diphosphate + 2 Reduced ferredoxin + 2 H+ (R08210, EC 1.17.7.4). Catalysed by 4-hydroxy-3-methylbut-2-en-1-yl diphosphate reductase: ispH.
* 3-[(1-Carboxyvinyl)oxy]benzoate <=> 6-Amino-6-deoxyfutalosine. S-Adenosyl-L-methionine + 3-[(1-Carboxyvinyl)oxy]benzoate + H2O <=> 6-Amino-6-deoxyfutalosine + L-Methionine + HCO3- (R10667, EC 2.5.1.120). Catalysed by aminodeoxyfutalosine synthase: mqnE (AMOR_20960).
* Dehypoxanthine futalosine <=> Cyclic dehypoxanthine futalosine. Dehypoxanthine futalosine + S-Adenosyl-L-methionine <=> Cyclic dehypoxanthine futalosine + 5'-Deoxyadenosine + L-Methionine (R08588, EC 1.21.98.1). Catalysed by cyclic dehypoxanthinyl futalosine synthase: AMOR_20970.
* Cyclic dehypoxanthine futalosine <=> 1,4-Dihydroxy-6-naphthoate. Cyclic dehypoxanthine futalosine <=> 1,4-Dihydroxy-6-naphthoate + Glycerone (R08589, EC 4.1.99.29). Catalysed by 5,8-dihydroxy-2-naphthoate synthase: mqnD (AMOR_03420).
* 2-Oxoglutarate <=> (R)-2-Hydroxybutane-1,2,4-tricarboxylate. Acetyl-CoA + H2O + 2-Oxoglutarate <=> (R)-2-Hydroxybutane-1,2,4-tricarboxylate + CoA (R00271, EC 2.3.3.14). Catalysed by homocitrate synthase: AMOR_52870.
* 2-Oxoglutarate <=> Succinyl-CoA. 2 Reduced ferredoxin + Succinyl-CoA + CO2 + 2 H+ <=> 2 Oxidized ferredoxin + 2-Oxoglutarate + CoA (R01197, EC 1.2.7.11, 1.2.7.3). Catalysed by 2-oxoglutarate/2-oxoacid ferredoxin oxidoreductase subunit alpha: AMOR_43410, AMOR_57880, korA; 2-oxoglutarate/2-oxoacid ferredoxin oxidoreductase subunit beta: AMOR_43420, AMOR_57870, AMOR_57900; 2-oxoglutarate ferredoxin oxidoreductase subunit delta: AMOR_57890; 2-oxoglutarate ferredoxin oxidoreductase subunit gamma: AMOR_57860.
* 2-Oxoglutarate <=> Succinyl-CoA. 2-Oxoglutarate + CoA + NAD+ <=> Succinyl-CoA + CO2 + NADH + H+ (R08549, EC 1.2.1.105). Catalysed by 2-oxoglutarate dehydrogenase E1 component: sucA (AMOR_34500); dihydrolipoyl dehydrogenase: AMOR_56680; 2-oxoglutarate dehydrogenase E2 component (dihydrolipoamide succinyltransferase): AMOR_34510.
* L-Glutamate <=> 2-Oxoglutarate. 2 L-Glutamate + NADP+ <=> L-Glutamine + 2-Oxoglutarate + NADPH + H+ (R00114, EC 1.4.1.13). Catalysed by glutamate synthase (NADPH) large chain: gltB (AMOR_34870); glutamate synthase (NADPH) small chain: gltD (AMOR_34880).
* L-Glutamate <=> L-Glutamyl 5-phosphate. ATP + L-Glutamate <=> ADP + L-Glutamyl 5-phosphate (R00239, EC 2.7.2.11). Catalysed by glutamate 5-kinase: proB (AMOR_27670).
* L-Glutamate <=> N-Acetyl-L-glutamate. Acetyl-CoA + L-Glutamate <=> CoA + N-Acetyl-L-glutamate (R00259, EC 2.3.1.1). Catalysed by glutamate N-acetyltransferase / amino-acid N-acetyltransferase: argJ (AMOR_09490), AMOR_32330.
* N-Acetyl-L-glutamate <=> N-Acetyl-L-glutamate 5-phosphate. ATP + N-Acetyl-L-glutamate <=> ADP + N-Acetyl-L-glutamate 5-phosphate (R02649, EC 2.7.2.8). Catalysed by acetylglutamate kinase: AMOR_27140.
* Uroporphyrinogen I <=> Coproporphyrinogen I. Uroporphyrinogen I <=> Coproporphyrinogen I + 4 CO2 (R04972, EC 4.1.1.37). Catalysed by uroporphyrinogen decarboxylase: hemE.
* Coproporphyrinogen III <=> Coproporphyrin III. Coproporphyrinogen III + 3 Oxygen <=> Coproporphyrin III + 3 Hydrogen peroxide (R04178, EC 1.3.3.15). Catalysed by protoporphyrinogen/coproporphyrinogen III oxidase: AMOR_32300.
* 13(1)-Oxo-magnesium-protoporphyrin IX 13-monomethyl ester <=> Divinylprotochlorophyllide. 13(1)-Oxo-magnesium-protoporphyrin IX 13-monomethyl ester + S-Adenosyl-L-methionine <=> Divinylprotochlorophyllide + 5'-Deoxyadenosine + L-Methionine (R06270, EC 1.21.98.3). Catalysed by anaerobic magnesium-protoporphyrin IX monomethyl ester cyclase: AMOR_58460.
* 13(1)-Hydroxy-magnesium-protoporphyrin IX 13-monomethyl ester <=> 13(1)-Oxo-magnesium-protoporphyrin IX 13-monomethyl ester. 13(1)-Hydroxy-magnesium-protoporphyrin IX 13-monomethyl ester + S-Adenosyl-L-methionine <=> 13(1)-Oxo-magnesium-protoporphyrin IX 13-monomethyl ester + 5'-Deoxyadenosine + L-Methionine (R06269, EC 1.21.98.3). Catalysed by anaerobic magnesium-protoporphyrin IX monomethyl ester cyclase: AMOR_58460.
* Magnesium protoporphyrin monomethyl ester <=> 13(1)-Hydroxy-magnesium-protoporphyrin IX 13-monomethyl ester. Magnesium protoporphyrin monomethyl ester + S-Adenosyl-L-methionine + H2O <=> 13(1)-Hydroxy-magnesium-protoporphyrin IX 13-monomethyl ester + 5'-Deoxyadenosine + L-Methionine (R06268, EC 1.21.98.3). Catalysed by anaerobic magnesium-protoporphyrin IX monomethyl ester cyclase: AMOR_58460.
* Heme O <=> Heme A. Heme O + H2O + 2 Acceptor <=> Heme A + 2 Reduced acceptor (R07412, EC 1.17.99.9). Catalysed by heme a synthase: AMOR_27470.
* Heme <=> Biliverdin-IX-delta. Heme + 3 Reduced acceptor + 3 Oxygen <=> Biliverdin-IX-delta + CO + Fe2+ + 3 Acceptor + 3 H2O (R11816, EC 1.14.99.58). Catalysed by heme oxygenase (biliverdin-IX-beta and delta-forming): AMOR_35380.
* 3-Phospho-D-glycerate <=> 3-Phospho-D-glyceroyl phosphate. ATP + 3-Phospho-D-glycerate <=> ADP + 3-Phospho-D-glyceroyl phosphate (R01512, EC 2.7.2.3). Catalysed by phosphoglycerate kinase: pgk (AMOR_53780).
* 3-Phospho-D-glycerate <=> 3-Phosphonooxypyruvate. 3-Phospho-D-glycerate + NAD+ <=> 3-Phosphonooxypyruvate + NADH + H+ (R01513, EC 1.1.1.95). Catalysed by D-3-phosphoglycerate dehydrogenase / 2-oxoglutarate reductase: AMOR_02260, serA (AMOR_51660).
* L-Serine <=> Pyruvate. L-Serine <=> Pyruvate + Ammonia (R00220, EC 4.3.1.17, 4.3.1.19). Catalysed by L-serine dehydratase: sdaA (AMOR_35400); threonine dehydratase: AMOR_11510.
* L-Serine <=> O-Phospho-L-serine. O-Phospho-L-serine + H2O <=> L-Serine + Orthophosphate (R00582, EC 3.1.3.3). Catalysed by phosphoserine / homoserine phosphotransferase: thrH.
* O-Phospho-L-serine <=> 3-Phosphonooxypyruvate. O-Phospho-L-serine + 2-Oxoglutarate <=> 3-Phosphonooxypyruvate + L-Glutamate (R04173, EC 2.6.1.52). Catalysed by phosphoserine aminotransferase: serC (AMOR_50440).
* L-Serine <=> L-Cysteine. L-Serine + Hydrogen sulfide <=> L-Cysteine + H2O (R00891, EC 4.2.1.22). Catalysed by cystathionine beta-synthase: AMOR_16130, AMOR_22010.
* L-Serine <=> L-Cystathionine. L-Serine + L-Homocysteine <=> L-Cystathionine + H2O (R01290, EC 4.2.1.22). Catalysed by cystathionine beta-synthase: AMOR_16130, AMOR_22010.
* L-Cystathionine <=> L-Cysteine. L-Cystathionine + H2O <=> L-Cysteine + Ammonia + 2-Oxobutanoate (R01001, EC 4.4.1.1). Catalysed by cystathionine gamma-lyase: metB_2 (AMOR_27150).
* L-Homocysteine <=> L-Methionine. 5-Methyltetrahydrofolate + L-Homocysteine <=> Tetrahydrofolate + L-Methionine (R00946, EC 2.1.1.13). Catalysed by 5-methyltetrahydrofolate--homocysteine methyltransferase: AMOR_26040.
* 2-(2'-Methylthio)ethylmalic acid <=> 3-(2'-Methylthio)ethylmalic acid (R08620, EC 4.2.1.170). Catalysed by 3-isopropylmalate/(R)-2-methylmalate dehydratase large subunit: leuC.
* 2-Oxo-5-methylthiopentanoic acid <=> Homomethionine. 2-Oxo-5-methylthiopentanoic acid + L-Amino acid <=> Homomethionine + 2-Oxo acid (R08622, EC 2.6.1.-). Catalysed by branched-chain amino acid aminotransferase: ilvK, ilvE, AMOR_49990.
* L-Homocysteine <=> L-Methionine. 5-Methyltetrahydropteroyltri-L-glutamate + L-Homocysteine <=> Tetrahydropteroyltri-L-glutamate + L-Methionine (R04405, EC 2.1.1.14). Catalysed by 5-methyltetrahydropteroyltriglutamate--homocysteine methyltransferase: AMOR_01080.
* D-Glycerate <=> 2-Phospho-D-glycerate. D-Glycerate + ATP <=> 2-Phospho-D-glycerate + ADP (R08572, EC 2.7.1.165). Catalysed by glycerate 2-kinase: AMOR_30510.
* 2-Phospho-D-glycerate <=> Phosphoenolpyruvate. 2-Phospho-D-glycerate <=> Phosphoenolpyruvate + H2O (R00658, EC 4.2.1.11). Catalysed by enolase 1/2/3: eno (AMOR_54970).
* 2-Phospho-D-glycerate <=> 3-Phospho-D-glycerate (R01518, EC 5.4.2.12). Catalysed by 2,3-bisphosphoglycerate-independent phosphoglycerate mutase: gpmI (AMOR_27910).
* Ammonia <=> L-Glutamine. L-Glutamine + H2O <=> L-Glutamate + Ammonia (R00256, EC 3.5.1.2, 6.3.5.5). Catalysed by carbamoyl-phosphate synthase large subunit: carB; carbamoyl-phosphate synthase small subunit: carA; phosphoribosylformylglycinamidine synthase subunit PurQ / glutaminase: purQ (AMOR_17800).
* L-Proline <=> (S)-1-Pyrroline-5-carboxylate. L-Proline + NAD+ <=> (S)-1-Pyrroline-5-carboxylate + NADH + H+ (R01248, EC 1.5.1.2). Catalysed by pyrroline-5-carboxylate reductase: proC (AMOR_07330).
* L-Proline <=> (S)-1-Pyrroline-5-carboxylate. L-Proline + NADP+ <=> (S)-1-Pyrroline-5-carboxylate + NADPH + H+ (R01251, EC 1.5.1.2). Catalysed by pyrroline-5-carboxylate reductase: proC.
* ATP + Glycerol <=> ADP + sn-Glycerol 3-phosphate (R00847, EC 2.7.1.30). Catalysed by glycerol kinase: glpK (AMOR_11650).
